pyrimidine deoxyribonucleotides de novo biosynthesis II in an organism or community that the file does not name
Subsystem of E_rectale_ATCC33656 (cumbof/muODE), a genome-scale metabolic model of an organism or community that the file does not name. It holds 34 reactions and 5 genes.

- H2O + NAD → 2 H+ + AMP + Nicotinamide ribonucleotide in the cytosol. NAD+ phosphohydrolase (EC 3.6.1.23, 3.6.1.9), encoded by NC_012781_1_2920.
- ATP + 2'-Deoxy-5-hydroxymethylcytidine-5'-diphosphate ⇌ ADP + 2'-Deoxy-5-hydroxymethylcytidine-5'-triphosphate in the cytosol. ATP:2'-deoxy-5-hydroxymethylcytidine-5'-diphosphate phosphotransferase (EC 2.7.4.6), encoded by NC_012781_1_380.
- ATP + UDP ⇌ ADP + UTP in the cytosol. ATP:UDP phosphotransferase (EC 2.7.4.6), encoded by NC_012781_1_380.
- H2O + UTP → PPi + 2 H+ + UMP in the cytosol. Uridine triphosphate pyrophosphohydrolase (EC 3.6.1.23, 3.6.1.9), encoded by NC_012781_1_2920.
- H+ + UTP + Formate → H2O + CO2 + dUTP in the cytosol. Anaerobic Uridine desoxribonucleotide-triphosphate reductase (EC 1.1.98.6), encoded by NC_012781_1_2122.
- H2O + dUTP → PPi + 2 H+ + dUMP in the cytosol. dUTP nucleotidohydrolase (EC 3.6.1.23, 3.6.1.9), encoded by NC_012781_1_2920.
- 5-10-Methylenetetrahydrofolate + dUMP → Dihydrofolate + dTMP in the cytosol. 5,10-Methylenetetrahydrofolate:dUMP C-methyltransferase (EC 2.1.1.45), encoded by NC_012781_1_1082.
- 5-10-Methylenetetrahydrofolate + dUMP + FMNH2 ⇌ H+ + FMN + Tetrahydrofolate + dTMP in the cytosol. TMDSf (EC 2.1.1.45), encoded by NC_012781_1_1082.
- ATP + dUDP ⇌ ADP + dUTP in the cytosol. ATP:dUDP phosphotransferase (EC 2.7.4.6), encoded by NC_012781_1_380.
- H2O + FAD → 2 H+ + AMP + FMN in the cytosol. FAD nucleotidohydrolase (EC 3.6.1.23, 3.6.1.9), encoded by NC_012781_1_2920.
- H2O + UDP-glucose → 2 H+ + UMP + Glucose-1-phosphate in the cytosol. UDP-glucose glucophosphohydrolase (EC 3.6.1.23, 3.6.1.9), encoded by NC_012781_1_2920.
- ATP + GDP ⇌ ADP + GTP in the cytosol. ATP:GDP phosphotransferase (EC 2.7.4.6), encoded by NC_012781_1_380.
- ATP + NDP ⇌ ADP + NTP in the cytosol. ATP:nucleoside-diphosphate phosphotransferase (EC 2.7.4.6), encoded by NC_012781_1_380.
- H2O + GTP → PPi + 2 H+ + GMP in the cytosol. GTP diphosphohydrolase (diphosphate-forming) (EC 3.6.1.23, 3.6.1.9), encoded by NC_012781_1_2920.
- H2O + 3-phosphoadenylylsulfate → 2 H+ + Adenosine 3-5-bisphosphate + Sulfate in the cytosol. 3'-phosphoadenylyl-sulfate sulfohydrolase (EC 3.6.1.23, 3.6.1.9), encoded by NC_012781_1_2920.
- ATP + CDP ⇌ ADP + CTP in the cytosol. ATP:CDP phosphotransferase (EC 2.7.4.6), encoded by NC_012781_1_380.
- H+ + Formate + CTP → H2O + CO2 + dCTP in the cytosol. Anaerobic Cytosine desoxribonucleotide-triphosphate reductase (EC 1.1.98.6), encoded by NC_012781_1_2122.
- ATP + dCDP ⇌ ADP + dCTP in the cytosol. ATP:dCDP phosphotransferase (EC 2.7.4.6), encoded by NC_012781_1_380.
- ATP + IDP ⇌ ADP + ITP in the cytosol. ATP:IDP phosphotransferase (EC 2.7.4.6), encoded by NC_012781_1_380.
- H2O + ITP → PPi + 2 H+ + IMP in the cytosol. Inosine 5'-triphosphate pyrophosphohydrolase (EC 3.6.1.23, 3.6.1.9), encoded by NC_012781_1_2920.
- ATP + dADP ⇌ ADP + dATP in the cytosol. ATP:dADP phosphotransferase (EC 2.7.4.6), encoded by NC_012781_1_380.
- ATP + dGDP ⇌ ADP + dGTP in the cytosol. ATP:dGDP phosphotransferase (EC 2.7.4.6), encoded by NC_012781_1_380.
- H2O + dGTP → PPi + 2 H+ + dGMP in the cytosol. 2'-Deoxyguanosine 5'-triphosphate diphosphohydrolase (EC 3.6.1.23, 3.6.1.9), encoded by NC_012781_1_2920.
- ATP + dTDP ⇌ ADP + TTP in the cytosol. ATP:dTDP phosphotransferase (EC 2.7.4.6), encoded by NC_012781_1_380.
- H2O + XTP → PPi + 2 H+ + XMP in the cytosol. XTP pyrophosphohydrolase (EC 3.6.1.23, 3.6.1.9), encoded by NC_012781_1_2920.
- H2O + Deamido-NAD → 2 H+ + AMP + Nicotinate ribonucleotide in the cytosol. Deamino-NAD+ nucleotidohydrolase (EC 3.6.1.23, 3.6.1.9), encoded by NC_012781_1_2920.
- H2O + Dephospho-CoA → 2 H+ + AMP + Phosphopantetheine in the cytosol. Dephospho-CoA nucleotidohydrolase (EC 3.6.1.23, 3.6.1.9), encoded by NC_012781_1_2920.
- ATP + dIDP ⇌ ADP + dITP in the cytosol. ATP:dIDP phosphotransferase (EC 2.7.4.6), encoded by NC_012781_1_380.
- H2O + dITP → PPi + 2 H+ + dIMP in the cytosol. 2'-Deoxyinosine-5'-triphosphate pyrophosphohydrolase (EC 3.6.1.23, 3.6.1.9), encoded by NC_012781_1_2920.
- H2O + Dinucleotide → 2 Mononucleotide in the cytosol. Dinucleotide nucleotidohydrolase (EC 3.6.1.23, 3.6.1.9), encoded by NC_012781_1_2920.
- ATP + Deoxynucleoside phosphate ⇌ ADP + Deoxynucleoside diphosphate in the cytosol. ATP:deoxynucleoside-phosphate phosphotransferase (EC 2.7.4.25, 2.7.4.14, 2.7.4.13), encoded by NC_012781_1_1421.
- H2O + 6-Thioinosine-5'-triphosphate → PPi + H+ + 6-Thioinosine 5'-monophosphate in the cytosol. inosine triphosphate pyrophosphatase (EC 3.6.1.23, 3.6.1.9), encoded by NC_012781_1_2920.
- H+ + ATP + Formate → H2O + CO2 + dATP in the cytosol. Anaerobic Adenosine desoxribonucleotide-triphosphate reductase (EC 1.1.98.6), encoded by NC_012781_1_2122.
- H+ + Formate + GTP → H2O + CO2 + dGTP in the cytosol. Anaerobic Guanine desoxribonucleotide-triphosphate reductase (EC 1.1.98.6), encoded by NC_012781_1_2122.

Genes: NC_012781_1_2920, NC_012781_1_380, NC_012781_1_1082, NC_012781_1_1421, NC_012781_1_2122